Generated by homology with MetaCyc database (JunGeng/Microbiota-D3): glycolysis II (from fructose 6-phosphate)
Organism: Ruminococcus sp. 5
8 reactions and 10 genes.

1. 6-phosphofructokinase;6-phosphofructose kinase (6PFRUCTPHOS-RXN), EC 2.7.1.11
   ATP + beta-D-fructofuranose 6-phosphate -> ADP + beta-D-fructose 1,6-bisphosphate + H+  (system)
   Genes: WP_008706927.1 or WP_020993323.1

2. fructose-bisphosphate aldolase;fructose-1,6-bisphosphate aldolase;D-fructose-1,6-bisphosphate D-glyceraldehyde-3-phosphate-lyase (glycerone-phosphate-forming);fructose bisphosphate aldolase;D-fructose 1,6-bisphosphate aldolase (F16ALDOLASE-RXN), EC 4.1.2.13
   beta-D-fructose 1,6-bisphosphate <-> glycerone phosphate + D-glyceraldehyde 3-phosphate  (system)
   Genes: WP_008707962.1

3. triose phosphate isomerase;D-glyceraldehyde-3-phosphate aldose-ketose-isomerase;triosephosphate isomerase;triose-phosphate isomerase (TRIOSEPISOMERIZATION-RXN), EC 5.3.1.1
   D-glyceraldehyde 3-phosphate <-> glycerone phosphate  (system)
   Genes: WP_008704058.1 or WP_008704060.1

4. glyceraldehyde-3-phosphate dehydrogenase;NAD-dependent glyceraldehyde-3-phosphate dehydrogenase;NAD+-dependent glyceraldehyde-3-phosphate dehydrogenase;glyceraldehyde 3-phosphate dehydrogenase (GAPOXNPHOSPHN-RXN), EC 1.2.1.12
   D-glyceraldehyde 3-phosphate + NAD+ + phosphate <-> 3-phospho-D-glyceroyl-phosphate + NADH + H+  (system)
   Genes: WP_008704062.1

5. phosphoglycerate kinase;3-phosphoglycerate kinase (PHOSGLYPHOS-RXN), EC 2.7.2.3
   ATP + 3-phospho-D-glycerate <-> ADP + 3-phospho-D-glyceroyl-phosphate  (system)
   Genes: WP_008704060.1

6. 2,3-bisphosphoglycerate-independent phosphoglycerate mutase;2,3-bisphosphoglycerate-dependent phosphoglycerate mutase;cofactor-independent phosphoglycerate mutase (3PGAREARR-RXN), EC 5.4.2.12
   2-phospho-D-glycerate <-> 3-phospho-D-glycerate  (system)
   Genes: WP_008704048.1

7. enolase;phosphoglycerate enolase;phosphopyruvate hydratase (2PGADEHYDRAT-RXN), EC 4.2.1.11
   2-phospho-D-glycerate <-> phosphoenolpyruvate + H2O  (system)
   Genes: WP_008708204.1 or WP_044952547.1

8. pyruvate kinase (PEPDEPHOS-RXN), EC 2.7.1.40
   ADP + phosphoenolpyruvate + H+ -> ATP + pyruvate  (system)
   Genes: WP_008706820.1